Cysteine and methionine metabolism in [Clostridium] sp. CAG:557 (metagenomic species pangenome msp_1011)
Subsystem of Gut microbiome atlas model msp_1011, a genome-scale metabolic model of [Clostridium] sp. CAG:557 (metagenomic species pangenome msp_1011). It holds 16 reactions.
The model file names no subsystems; reactions are grouped by the subsystem or pathway that their identifiers have in BiGG, VMH, KEGG or MetaCyc, so a group may be only a fragment of its pathway.

- H2O + ATP + L-Methionine <-> Phosphate + PPi + S-Adenosyl-L-methionine in the cytosol. ATP:L-methione S-adenosyltransferase (EC 2.5.1.6), no gene assigned.
- H2O + S-Adenosyl-homocysteine <-> Adenine + S-Ribosylhomocysteine in the cytosol. S-Adenosyl-L-homocysteine homocysteinylribohydrolase (EC 3.2.2.9), no gene assigned.
- H2O + 5-Methylthioadenosine <-> Adenine + 5-Methylthio-D-ribose in the cytosol. Methylthioadenosine methylthioribohydrolase (EC 3.2.2.16, 3.2.2.9), no gene assigned.
- H2O + L-Methionine <-> NH3 + 2-Oxobutyrate + MTTL in the cytosol. L-Methionine methanethiol-lyase (deaminating) (EC 4.4.1.11), no gene assigned.
- H2O + L-Cysteine -> NH3 + Pyruvate + H2S in the cytosol. L-Cysteine L-homocysteine-lyase (deaminating) (EC 4.1.99.1, 4.4.1.1, 4.4.1.8), no gene assigned.
- H2O + L-Cystine <-> NH3 + Pyruvate + Thiocysteine in the cytosol. L-Cystine Lysteine-lyase (deaminating) (EC 4.4.1.1, 4.4.1.8), no gene assigned.
- H2S + O-Acetyl-L-homoserine -> Acetate + H+ + Homocysteine in the cytosol. O-Acetyl-L-homoserine acetate-lyase (adding methanethiol) (EC 2.5.1.49, 4.2.99.8, 4.2.99.10), no gene assigned.
- L-Cysteine + O-Acetyl-L-homoserine <-> Acetate + Cystathionine in the cytosol. O-Acetyl-L-homoserine succinate-lyase (adding cysteine) (EC 2.5.1.49, 4.2.99.9), no gene assigned.
- H2S + O-Succinyl-L-homoserine -> Succinate + H+ + Homocysteine in the cytosol. O-Succinyl-L-homoserine succinate-lyase (adding cysteine) (EC 2.5.1.48, 4.2.99.9, 2.5.1.-), no gene assigned.
- O2 + L-Cysteine -> H+ + 3-Sulfinoalanine in the cytosol. L-Cysteine:oxygen oxidoreductase (EC 1.13.11.20), no gene assigned.
- H2O + O-Succinyl-L-homoserine -> NH3 + Succinate + H+ + 2-Oxobutyrate in the cytosol. O-Succinyl-L-homoserine succinate-lyase (adding cysteine) (EC 2.5.1.48, 4.2.99.9), no gene assigned.
- H2O + D-Cysteine -> NH3 + Pyruvate + H2S in the cytosol. D-Cysteine sulfide-lyase (deaminating) (EC 4.4.1.15), no gene assigned.
- Putrescine + S-Adenosylmethioninamine -> H+ + 5-Methylthioadenosine + Spermidine in the cytosol. S-Adenosylmethioninamine:putrescine 3-aminopropyltransferase (EC 2.5.1.16), no gene assigned.
- Spermidine + S-Adenosylmethioninamine -> H+ + 5-Methylthioadenosine + Spermine in the cytosol. S-Adenosylmethioninamine:putrescine 3-aminopropyltransferase (EC 2.5.1.16, 2.5.1.22), no gene assigned.
- H2S2O3 + O-Acetyl-L-homoserine + trdrd -> Acetate + Sulfite + Homocysteine + trdox in the cytosol. O-Acetyl-L-homoserine acetate-lyase (adding methanethiol) (EC 2.5.1.49), no gene assigned.
- H2O + L-Cysteate -> NH3 + Pyruvate + Sulfite in the cytosol. L-cysteate bisulfite-lyase (deaminating) (EC 4.4.1.25), no gene assigned.